NAD de novo biosynthesis I (from aspartate) in Bifidobacterium animalis
Subsystem of YL2 (AGStecher/OMM12-Resource), a genome-scale metabolic model of Bifidobacterium animalis. It holds 7 reactions and 3 genes.

1. ATP:nicotinamide-nucleotide adenylyltransferase (rxn00105_c0), EC 2.7.7.18
   ATP + Nicotinamide ribonucleotide <-> NAD + PPi  (cytosol)
   Genes: QQQ90241_1
   KEGG R00137; MetaNetX MNXR95841

2. L-Aspartic acid:oxygen oxidoreductase (deaminating) (rxn00262_c0), EC 1.4.3.16
   H2O + O2 + L-Aspartate -> NH3 + H2O2 + Oxaloacetate  (cytosol)
   Genes: QQQ89984_1
   KEGG R00357; MetaNetX MNXR96088

3. L-aspartate:oxygen oxidoreductase (rxn00338_c0), EC 1.4.3.16
   O2 + L-Aspartate -> H+ + H2O2 + Iminoaspartate  (cytosol)
   Genes: QQQ89984_1
   KEGG R00481; MetaNetX MNXR96094

4. ATP:nicotinamide-nucleotide adenylyltransferase (rxn02155_c0), EC 2.7.7.18
   ATP + Nicotinate ribonucleotide <-> PPi + Deamido-NAD  (cytosol)
   Genes: QQQ90241_1
   KEGG R03005; MetaNetX MNXR101978

5. deamido-NAD+:ammonia ligase (AMP-forming) (rxn00138_c0), EC 6.3.5.1
   ATP + NH3 + Deamido-NAD -> 2 H+ + NAD + AMP + PPi  (cytosol)
   Genes: QQQ89971_1
   KEGG R00189; MetaNetX MNXR101897

6. Deamido-NAD+:L-glutamine amido-ligase (AMP-forming) (rxn00190_c0), EC 6.3.5.1
   H2O + ATP + L-Glutamine + Deamido-NAD -> 2 H+ + NAD + L-Glutamate + AMP + PPi  (cytosol)
   Genes: QQQ89971_1
   KEGG R00257; MetaNetX MNXR97678

7. L-aspartate : fumarate oxidoreductase (deaminating) (rxn08168_c0), EC 1.4.3.16
   L-Aspartate + Fumarate -> H+ + Succinate + Iminoaspartate  (cytosol)
   Genes: QQQ89984_1

Genes: QQQ90241_1, QQQ89971_1, QQQ89984_1